faecalibacterium_taiwanense (brovolia/bacmodel): bisabolene biosynthesis (engineered)
Organism: Faecalibacterium taiwanense
4 reactions and 1 gene.

1. Isopentenyl-diphosphate delta3-delta2-isomerase (rxn00830_c0), EC 5.3.3.2
   Isopentenyldiphosphate <=> DMAPP  (cytosol)

2. Dimethylallyl-diphosphate:isopentenyl-diphosphate (rxn01213_c0), EC 2.5.1.1
   Isopentenyldiphosphate + DMAPP <=> PPi + H+ + Geranyldiphosphate  (cytosol)
   Genes: scaffold3_size318724_230

3. Geranyl-diphosphate:isopentenyl-diphosphate geranyltrans-transferase (rxn01466_c0), EC 2.5.1.10
   Isopentenyldiphosphate + Geranyldiphosphate => PPi + H+ + Farnesyldiphosphate  (cytosol)
   Genes: scaffold3_size318724_230

4. Isopentenyl phosphate isomerase (rxn13773_c0), EC 5.3.3.2
   Isopentenyl phosphate <=> DMAP  (cytosol)